One subsystem of AGORA2 Streptococcus pneumoniae GA13338, a genome-scale metabolic model of Streptococcus pneumoniae GA13338, version 2.01: 12 reactions and 10 genes.

reaction | equation | compartment | EC | gene rule | PMID
aspartate kinase, irreversible | L-aspartate + ATP → 4-Phospho-L-aspartate + ADP | cytosol | - | 760769.3.390.peg | -
aspartate-semialdehyde dehydrogenase | L-Aspartate 4-semialdehyde + NADP+ + phosphate ⇌ 4-Phospho-L-aspartate + H+ + NADPH | cytosol | 1.2.1.11 | 760769.3.1009_2.peg | -
Choline sulfate sulfohydrolase | Choline sulfate + H2O → Choline + H+ + sulfate | cytosol | 3.1.6.6 | SPAR28_RS11910 | -
homoserine dehydrogenase (NADH) | L-homoserine + NAD+ ⇌ L-Aspartate 4-semialdehyde + H+ + NADH | cytosol | 1.1.1.3 | 760769.3.1321.peg | -
homoserine dehydrogenase (NADPH) | L-homoserine + NADP+ ⇌ L-Aspartate 4-semialdehyde + H+ + NADPH | cytosol | 1.1.1.3 | 760769.3.1321.peg | -
homoserine kinase | ATP + L-homoserine → ADP + H+ + O-phosphonato-L-homoserine(2-) | cytosol | 2.7.1.39 | 760769.3.1320_6.peg | -
Threonine Synthase | H2O + O-phosphonato-L-homoserine(2-) → phosphate + L-threonine | cytosol | 4.2.3.1 | 760769.3.2254.peg | -
L-Threonine Deaminase | L-threonine → 2-Oxobutanoate + Ammonium | cytosol | 4.3.1.19 | 760769.3.426_1.peg | -
3-Phospho-D-glycerateNAD+ 2-oxidoreductase | 3-Phospho-D-glycerate + NAD+ ⇌ 3-phosphonatooxypyruvate(3-) + H+ + NADH | cytosol | 1.1.1.95 | - | -
Phosphoserine Transaminase | 3-phosphonatooxypyruvate(3-) + L-glutamate → 2-Oxoglutarate + O-Phospho-L-serine | cytosol | 2.6.1.52 | - | -
Phosphoserine Phosphatase (L-Serine) | H2O + O-Phospho-L-serine → phosphate + L-serine | cytosol | 3.1.3.3 | 760769.3.1190_4.peg or 760769.3.1191_4.peg | -
Glycine Hydroxymethyltransferase, Reversible | L-serine + 5,6,7,8-Tetrahydrofolate ⇌ Glycine + H2O + 5,10-Methylenetetrahydrofolate | cytosol | 2.1.2.1 | 760769.3.1018.peg | -

Genes: 760769.3.1009_2.peg, 760769.3.390.peg, SPAR28_RS11910, 760769.3.1018.peg, 760769.3.1321.peg, 760769.3.1320_6.peg, 760769.3.1190_4.peg, 760769.3.1191_4.peg, 760769.3.426_1.peg, 760769.3.2254.peg

Subsystem: Glycine, serine, alanine, and threonine metabolism